One subsystem of Fischerella-sp-NIES-3754 (paromita98/RECONSTRUCTION-OF-GENOME-SCALE-METABOLIC-MODEL), a genome-scale metabolic model of an organism or community that the file does not name: 7 reactions and 2 genes.

- 2-Oxoglutarate + L-Aspartate <=> L-Glutamate + Oxaloacetate in the cytosol. L-Aspartate:2-oxoglutarate aminotransferase (EC 2.6.1.1), encoded by NZ_AP017305_1_3475754_3476911.
- 2-Oxoglutarate + L-Phenylalanine <=> L-Glutamate + Phenylpyruvate in the cytosol. L-Phenylalanine:2-oxoglutarate aminotransferase (EC 2.6.1.1, 2.6.1.57, 2.6.1.27), encoded by NZ_AP017305_1_1701530_1700427 or NZ_AP017305_1_3475754_3476911.
- 2-Oxoglutarate + L-Tyrosine <=> L-Glutamate + p-hydroxyphenylpyruvate in the cytosol. L-Tyrosine:2-oxoglutarate aminotransferase (EC 2.6.1.1), encoded by NZ_AP017305_1_1701530_1700427 or NZ_AP017305_1_3475754_3476911.
- 2-Oxoglutarate + L-Cysteine <=> L-Glutamate + Mercaptopyruvate in the cytosol. L-Cysteine:2-oxoglutarate aminotransferase (EC 2.6.1.1), encoded by NZ_AP017305_1_3475754_3476911.
- 2-Oxoglutarate + L-Cysteate <=> L-Glutamate + 3-Sulfopyruvate in the cytosol. L-Cysteate:2-oxoglutarate aminotransferase (EC 2.6.1.1), encoded by NZ_AP017305_1_3475754_3476911.
- 2-Oxoglutarate + 3-Sulfinoalanine <=> L-Glutamate + 3-Sulfinopyruvate in the cytosol. 3-Sulfino-L-alanine:2-oxoglutarate aminotransferase (EC 2.6.1.1), encoded by NZ_AP017305_1_3475754_3476911.
- 2-Oxoglutarate + (2S,4R)-2-amino-4-hydroxypentanedioate <=> L-Glutamate + (2R)-2-hydroxy-4-oxopentanedioate in the cytosol. L-erythro-4-Hydroxyglutamate:2-oxoglutarate aminotransferase (EC 2.6.1.1), encoded by NZ_AP017305_1_3475754_3476911.

Subsystem: sulfolactate degradation III